AGORA 1.03 Bacillus cereus AH187 (F4810/72): Histidine metabolism
Organism: Bacillus cereus AH187 (F4810/72)
18 reactions and 21 genes.

1. ATP phosphoribosyltransferase (ATPPRT), EC 2.4.2.17
   ATP + 5-Phospho-alpha-D-ribose 1-diphosphate → Diphosphate + 1-(5-Phosphoribosyl)-ATP  (cytosol)
   Genes: 6666666.58844.peg.1759 and 6666666.58844.peg.1760

2. phosphoribosyl-ATP pyrophosphatase (PRATPP), EC 3.6.1.31
   H2O + 1-(5-Phosphoribosyl)-ATP → H+ + Diphosphate + 1-(5-Phosphoribosyl)-AMP  (cytosol)
   Genes: 6666666.58844.peg.1767 and 6666666.58844.peg.1766

3. phosphoribosyl-AMP cyclohydrolase (PRAMPC), EC 3.5.4.19
   H2O + 1-(5-Phosphoribosyl)-AMP → 1-(5-Phosphoribosyl)-5-[(5-phosphoribosylamino)methylideneamino]imidazole-4-carboxamide  (cytosol)
   Genes: 6666666.58844.peg.1767 and 6666666.58844.peg.1766

4. 1-(5-phosphoribosyl)-5-[(5-phosphoribosylamino)methylideneamino)imidazole-4-carboxamide isomerase (PRMICI), EC 5.3.1.16
   1-(5-Phosphoribosyl)-5-[(5-phosphoribosylamino)methylideneamino]imidazole-4-carboxamide ⇌ 5-[(5-phospho-1-deoxyribulos-1-ylamino)methylideneamino]-1-(5-phosphoribosyl)imidazole-4-carboxamide  (cytosol)
   Genes: 6666666.58844.peg.1764

5. Imidazole-glycerol-3-phosphate synthase (IG3PS), EC 2.4.2.-, 4.1.3.-, 4.3.2.
   L-glutamine + 5-[(5-phospho-1-deoxyribulos-1-ylamino)methylideneamino]-1-(5-phosphoribosyl)imidazole-4-carboxamide → 5-Amino-1-(5-Phospho-D-ribosyl)imidazole-4-carboxamide + D-erythro-1-(Imidazol-4-yl)glycerol 3-phosphate + L-glutamate(1-) + H+  (cytosol)
   Genes: 6666666.58844.peg.1763 or 405534.9.peg.577

6. imidazoleglycerol-phosphate dehydratase (IGPDH), EC 4.2.1.19
   D-erythro-1-(Imidazol-4-yl)glycerol 3-phosphate → H2O + 3-(Imidazol-4-yl)-2-oxopropyl phosphate  (cytosol)
   Genes: 6666666.58844.peg.1762

7. Histidinol-phosphate aminotransferase (EC 2.6.1.9) (HSTPTr)
   2-Oxoglutarate + L-Histidinol phosphate ⇌ L-glutamate(1-) + 3-(Imidazol-4-yl)-2-oxopropyl phosphate  (cytosol)
   Genes: 6666666.58844.peg.1871 or 6666666.58844.peg.3182

8. histidinol-phosphatase (HISTP), EC 3.1.3.15
   H2O + L-Histidinol phosphate → L-Histidinol + phosphate  (cytosol)
   Genes: 6666666.58844.peg.1768 or 6666666.58844.peg.2519

9. histidinol dehydrogenase (HISTD), EC 1.1.1.23
   H2O + L-Histidinol + 2 NAD+ → 3 H+ + L-histidine + 2 NADH  (cytosol)
   Genes: 6666666.58844.peg.1761

10. Histidase (HISD)
   L-histidine → Ammonium + Urocanate  (cytosol)
   Genes: 6666666.58844.peg.3854

11. Urocanase (URCN), EC 4.2.1.49
   H2O + Urocanate → 4-Imidazolone-5-propanoate  (cytosol)
   Genes: 6666666.58844.peg.3853

12. Imidazolonepropionase (IZPN), EC 3.5.2, 3.5.2.7
   4-Imidazolone-5-propanoate + H2O → N-Formimidoyl-L-glutamate + H+  (cytosol)
   Genes: 6666666.58844.peg.3852

13. formimidoylglutamase (FGLU), EC 3.5.3.8
   N-Formimidoyl-L-glutamate + H2O + H+ → Formamide + L-glutamate(1-)  (cytosol)
   Genes: 6666666.58844.peg.3851

14. Glutamate Formimidoyltransferase (GluForTx), EC 2.1.2.5, 4.3.1.4
   N-Formimidoyl-L-glutamate + H+ + 5,6,7,8-Tetrahydrofolate → 5-Formiminotetrahydrofolate + L-glutamate(1-)  (cytosol)

15. L-histidinol:NAD+ oxidoreductase (HISTDOX)
   L-Histidinol + NAD+ ⇌ H+ + L-Histidinal + NADH  (cytosol)
   Genes: 6666666.58844.peg.1761

16. L-histidinal:NAD+ oxidoreductase (HISTLOX)
   H2O + L-Histidinal + NAD+ → 2 H+ + L-histidine + NADH  (cytosol)
   Genes: 6666666.58844.peg.1761

17. Imidazole Acetaldeyde Dehydrogenase (IMACTD), EC 1.2.1.3
   H2O + imidazole-4-acetaldehyde + NAD+ → 2 H+ + imidazol-4-ylacetate + NADH  (cytosol)
   Genes: 6666666.58844.peg.1637 or 6666666.58844.peg.3749 or 6666666.58844.peg.3742

18. iad[c] amidohydrolase (INHINDH)
   H2O + Indole-3-acetamide → indole-3-acetate + Ammonium  (cytosol)
   Genes: 6666666.58844.peg.4326